One subsystem of Path2Models BMID000000140515, a genome-scale metabolic model of Clostridium perfringens (strain ATCC 13124 / NCTC 8237 / Type A): 15 reactions and 24 genes.
The model assigns no subsystems; reactions are grouped by the KEGG pathway of their KEGG reaction, so a group may be only a fragment of its pathway. Arrows are two-way because the pipeline did not curate directions.

1. UDP-N-acetylmuramoyl-L-alanyl-D-glutamyl-meso-2,6-diaminoheptanedioate:D-alanyl-D-alanine ligase(ADP-forming), EC 6.3.2.10, 6.3.2.15
   H(+) + UDP-N-acetylmuramoyl-L-alanyl-D-glutamyl-6-carboxy-L-lysyl-D-alanyl-D-alanine + ADP + phosphate <-> UDP-N-acetylmuramoyl-L-alanyl-D-gamma-glutamyl-meso-2,6-diaminoheptanedioate(4-) + ATP + D-alanyl-D-alanine  (intracellular)
   Genes: CPF_2115 or MetaCyc_GHAW_2129_MONOMER
   KEGG R04617

2. D-alanine:D-alanine ligase (ADP-forming), EC 6.3.2.4
   H(+) + D-alanyl-D-alanine + ADP + phosphate <-> 2 D-alanine zwitterion + ATP  (intracellular)
   Genes: CPF_0816 or CPF_1522 or MetaCyc_GHAW_834_MONOMER or MetaCyc_GHAW_1540_MONOMER
   KEGG R01150

3. UDP-N-acetylmuramoyl-L-alanyl-D-glutamyl-L-lysine:alanyl-D-alanine ligase (ADP-forming), EC 6.3.2.10
   H(+) + ADP + UDP-N-acetyl-alpha-D-muramoyl-L-alanyl-gamma-D-glutamyl-L-lysyl-D-alanyl-D-alanine + phosphate <-> ATP + D-alanyl-D-alanine + UDP-N-acetylmuramoyl-L-alanyl-D-gamma-glutamyl-L-lysine(3-)  (intracellular)
   Genes: CPF_2115
   KEGG R04573

4. UDP-N-acetylmuramoyl-L-alanyl-D-glutamate:L-lysine gamma-ligase (ADP-forming), EC 6.3.2.7
   H(+) + ADP + UDP-N-acetylmuramoyl-L-alanyl-D-gamma-glutamyl-L-lysine(3-) + phosphate <-> ATP + L-lysinium(1+) + UDP-N-acetylmuramoyl-L-alanyl-D-glutamate(4-)  (intracellular)
   Genes: MetaCyc_GHAW_2130_MONOMER
   KEGG R02786

5. UDP-N-acetylmuramoyl-L-alanyl-D-glutamate:(L)-meso-2,6-diaminoheptanedioate gamma-ligase (ADP-forming), EC 6.3.2.13
   H(+) + UDP-N-acetylmuramoyl-L-alanyl-D-gamma-glutamyl-meso-2,6-diaminoheptanedioate(4-) + ADP + phosphate <-> ATP + meso-2,6-diaminopimelic acid dizwitterion + UDP-N-acetylmuramoyl-L-alanyl-D-glutamate(4-)  (intracellular)
   Genes: CPF_2116 or MetaCyc_GHAW_2130_MONOMER
   KEGG R02788

6. UDP-N-acetylmuramoyl-L-alanine:D-glutamate ligase(ADP-forming), EC 6.3.2.9
   H(+) + ADP + phosphate + UDP-N-acetylmuramoyl-L-alanyl-D-glutamate(4-) <-> UDP-N-acetylmuramoyl-L-alaninate(3-) + ATP + D-glutamate  (intracellular)
   Genes: CPF_2774 or MetaCyc_GHAW_2794_MONOMER
   KEGG R02783

7. UDP-N-acetylmuramate:L-alanine ligase (ADP-forming), EC 6.3.2.8
   H(+) + UDP-N-acetylmuramoyl-L-alaninate(3-) + ADP + phosphate <-> ATP + L-alanine zwitterion + UDP-N-acetyl-alpha-D-muramate  (intracellular)
   Genes: CPF_2816 or MetaCyc_GHAW_2836_MONOMER
   KEGG R03193

8. UDP-N-acetylmuramate:NADP+ oxidoreductase, EC 1.1.1.158
   H(+) + NADH(2-) + UDP-N-acetyl-3-O-(1-carboxylatovinyl)-alpha-D-glucosamine <-> UDP-N-acetyl-alpha-D-muramate + NAD(+)  (intracellular)
   Genes: CPF_0342
   KEGG R03191

9. UDP-N-acetylmuramate:NADP+ oxidoreductase, EC 1.1.1.158
   H(+) + UDP-N-acetyl-3-O-(1-carboxylatovinyl)-alpha-D-glucosamine + NADPH <-> NADP(+) + UDP-N-acetyl-alpha-D-muramate  (intracellular)
   Genes: CPF_0342 or MetaCyc_GHAW_357_MONOMER
   KEGG R03192

10. undecaprenyl-diphosphate phosphohydrolase, EC 3.6.1.27
   H2O + Undecaprenyl diphosphate <-> H(+) + ditrans,octacis-undecaprenyl phosphate + phosphate  (intracellular)
   Genes: CPF_1390 or MetaCyc_GHAW_1408_MONOMER
   KEGG R05627

11. UDPMurAc(oyl-L-Ala-D-gamma-Glu-L-Lys-D-Ala-D-Ala):undecaprenyl-phosphate phospho-N-acetylmuramoyl-pentapeptide-transferase, EC 2.7.8.13
   undecaprenyldiphosphonato-N-acetylmuramoyl-L-alanyl-D-gamma-glutamyl-L-lysyl-D-alanyl-D-alanine + UMP(2-) <-> UDP-N-acetyl-alpha-D-muramoyl-L-alanyl-gamma-D-glutamyl-L-lysyl-D-alanyl-D-alanine + ditrans,octacis-undecaprenyl phosphate  (intracellular)
   Genes: CPF_2114
   KEGG R05629

12. UDP-N-acetylmuramoyl-L-alanyl-gamma-D-glutamyl-meso-2,6-diaminopimeloyl-D-alanyl-D-alanine:undecaprenyl-phosphate phospho-N-acetylmuramoyl-pentapeptide-transferase, EC 2.7.8.13
   UDP-N-acetylmuramoyl-L-alanyl-D-glutamyl-6-carboxy-L-lysyl-D-alanyl-D-alanine + ditrans,octacis-undecaprenyl phosphate <-> N-acetylmuramoyl-L-alanyl-D-glutamyl-meso-2,6-diaminopimelyl-D-alanyl-D-alanine-diphosphoundecaprenol + UMP(2-)  (intracellular)
   Genes: CPF_2114 or MetaCyc_GHAW_2128_MONOMER
   KEGG R05630

13. UDP-N-acetyl-D-glucosamine:undecaprenyl-diphospho-N-acetylmuramoyl-L-alanyl-gamma-D-glutamyl-meso-2,6-diaminopimeloyl-D-alanyl-D-alanine 4-beta-N-acetylglucosaminlytransferase, EC 2.4.1.227
   H(+) + N-acetylmuramoyl-L-alanyl-D-glutamyl-meso-2,6-diaminopimelyl-D-alanyl-D-alanine-diphosphoundecaprenyl-N-acetylglucosamine + UDP <-> N-acetylmuramoyl-L-alanyl-D-glutamyl-meso-2,6-diaminopimelyl-D-alanyl-D-alanine-diphosphoundecaprenol + UDP-N-acetyl-alpha-D-glucosamine(2-)  (intracellular)
   Genes: CPF_2320 or MetaCyc_GHAW_2334_MONOMER
   KEGG R05032, R06174

14. Phosphoenolpyruvate:UDP-N-acetyl-D-glucosamine 1-carboxyvinyl-transferase, EC 2.5.1.7
   UDP-N-acetyl-alpha-D-glucosamine(2-) + phosphoenolpyruvate <-> UDP-N-acetyl-3-O-(1-carboxylatovinyl)-alpha-D-glucosamine + phosphate  (intracellular)
   Genes: CPF_2449 or CPF_2933 or MetaCyc_GHAW_2464_MONOMER or MetaCyc_GHAW_2953_MONOMER
   KEGG R00660

15. UDP-N-acetyl-D-glucosamine:N-acetyl-alpha-D-muramyl(oyl-L-Ala-gamma-D-Glu-L-Lys-D-Ala-D-Ala)-diphosphoundecaprenol 4-beta-N-acetylglucosaminlytransferase, EC 2.4.1.227
   H(+) + undecaprenyldiphosphonato-N-acetyl-(N-acetylglucosaminyl)muramoyl-L-alanyl-gamma-D-glutamyl-L-lysyl-D-alanyl-D-alanine + UDP <-> undecaprenyldiphosphonato-N-acetylmuramoyl-L-alanyl-D-gamma-glutamyl-L-lysyl-D-alanyl-D-alanine + UDP-N-acetyl-alpha-D-glucosamine(2-)  (intracellular)
   Genes: CPF_2320 or MetaCyc_GHAW_2334_MONOMER
   KEGG R05662, R06173

Genes: CPF_2115, MetaCyc_GHAW_2129_MONOMER, CPF_2116, MetaCyc_GHAW_2130_MONOMER, CPF_2816, MetaCyc_GHAW_2836_MONOMER, CPF_2774, MetaCyc_GHAW_2794_MONOMER, CPF_0816, CPF_1522, MetaCyc_GHAW_834_MONOMER, MetaCyc_GHAW_1540_MONOMER, CPF_2449, CPF_2933, MetaCyc_GHAW_2464_MONOMER, MetaCyc_GHAW_2953_MONOMER, CPF_0342, MetaCyc_GHAW_357_MONOMER, CPF_1390, MetaCyc_GHAW_1408_MONOMER, CPF_2320, MetaCyc_GHAW_2334_MONOMER, CPF_2114, MetaCyc_GHAW_2128_MONOMER

Subsystem: Peptidoglycan biosynthesis